3-chlorotoluene degradation II in [Clostridium] innocuum
Subsystem of Clostridium_innocuum_HFG2 (aitorres2/Analysis-of-Metabolic-Interactions-in-a-Synthetic-Consortium-Including-Butyrogenic-Gut-Microbes), a genome-scale metabolic model of [Clostridium] innocuum. It holds 8 reactions and 2 genes.

- H2O + NAD + p-Hydroxybenzaldehyde ⇌ 2 H+ + NADH + 4-Hydroxybenzoate in the cytosol. 4-hydroxybenzaldehyde:NAD+ oxidoreductase (EC 1.2.1.28), encoded by contig_9_56053_54776. KEGG R01293; MetaNetX MNXR105209.
- H2O + NAD + Benzaldehyde ⇌ 2 H+ + NADH + Benzoate in the cytosol. Benzaldehyde:NAD+ oxidoreductase (EC 1.2.1.28), encoded by contig_9_56053_54776. KEGG R01419, R01486; MetaNetX MNXR96365.
- NAD + 2-phenylethanol ⇌ H+ + NADH + alpha-Tolualdehyde in the cytosol. Phenylethylalcohol:NAD+ oxidoreductase (EC 1.1.1.1), encoded by contig_46_54014_52830. KEGG R02611; MetaNetX MNXR95722.
- NAD + Tyrosol ⇌ H+ + NADH + 4-Hydroxyphenylacetaldehyde in the cytosol. 4-Hydroxyphenylethanol:NAD+ oxidoreductase (EC 1.1.1.1), encoded by contig_46_54014_52830. KEGG R04304; MetaNetX MNXR108795.
- H2O + NADP + p-Tolualdehyde ⇌ 2 H+ + NADPH + Toluate in the cytosol. p-Methylbenzaldehyde:NADP+ oxidoreductase (EC 1.2.1.7), encoded by contig_9_56053_54776. KEGG R05289; MetaNetX MNXR109459.
- H2O + NADP + o-Tolualdehyde ⇌ 2 H+ + NADPH + o-Toluate in the cytosol. rxn03934 (EC 1.2.1.7), encoded by contig_9_56053_54776. KEGG R05663; MetaNetX MNXR109745.
- H2O + NADP + m-Tolualdehyde ⇌ 2 H+ + NADPH + m-toluate in the cytosol. rxn03935 (EC 1.2.1.7), encoded by contig_9_56053_54776. KEGG R05664; MetaNetX MNXR109746.
- H2O + NAD + 3-Hydroxybenzaldehyde ⇌ 2 H+ + NADH + 3-Hydroxybenzoate in the cytosol. 3-hydroxybenzaldehyde:NAD+ oxidoreductase (EC 1.2.1.28), encoded by contig_9_56053_54776. KEGG R07667; MetaNetX MNXR111262.